Mpul_harm (saranicolesousa/S4WC): One carbon pool by folate
Organism: an organism or community that the file does not name
13 reactions and 11 genes.
The model file names no subsystems; reactions are grouped by the subsystem or pathway that their identifiers have in BiGG, VMH, KEGG or MetaCyc, so a group may be only a fragment of its pathway.

- 10-formyltetrahydrofolate(2-) + H+ ⇌ H2O + (6R)-5,10-methenyltetrahydrofolate in the mitochondrion. 5.10-Methenyltetrahydrofolate 5-hydrolase (decyclizing) (3.5.4.9), encoded by QBM86784.1 or QBM89369.1.
- (6R)-5,10-methenyltetrahydrofolate + NADPH(4-) → (6R)-5,10-methylenetetrahydrofolate(2-) + NADP(3-) in the mitochondrion. 5.10-methylenetetrahydrofolate:NADP+ oxidoreductase (1.5.1.5), encoded by QBM86784.1 or QBM89369.1.
- H2O + (6R)-5,10-methenyltetrahydrofolate → (6S)-5-formyltetrahydrofolate + H+ in the mitochondrion. S-Aminomethyldihydrolipoylprotein:(6S)-tetrahydrofolate aminomethyltransferase (ammonia-forming) (2.1.2.10), encoded by QBM87680.1 or QBM88336.1.
- (6S)-5-formyltetrahydrofolate + ATP(4-) → ADP(3-) + (6R)-5,10-methenyltetrahydrofolate + phosphate in the mitochondrion. 5-Formyltetrahydrofolate cyclo-ligase (ADP-forming) (6.3.3.2), encoded by QBM90563.1.
- (6R)-5,10-methylenetetrahydrofolate(2-) + NAD(1-) ⇌ (6R)-5,10-methenyltetrahydrofolate + NADH(2-) in the cytosol. 5.10-methylenetetrahydrofolate:NAD+ oxidoreductase (1.5.1.15), encoded by QBM88569.1.
- (6R)-5,10-methenyltetrahydrofolate + NADPH(4-) → (6R)-5,10-methylenetetrahydrofolate(2-) + NADP(3-) in the cytosol. 5.10-methylenetetrahydrofolate:NADP+ oxidoreductase (1.5.1.5), encoded by QBM86784.1 or QBM89369.1.
- 5-methyltetrahydrofolate(2-) + NAD(1-) ⇌ H+ + (6R)-5,10-methylenetetrahydrofolate(2-) + NADH(2-) in the cytosol. 5-methyltetrahydrofolate:NAD+ oxidoreductase (1.5.1.20), encoded by QBM91101.1 or QBM86692.1.
- H+ + (6R)-5,10-methylenetetrahydrofolate(2-) + NADPH(4-) → 5-methyltetrahydrofolate(2-) + NADP(3-) in the cytosol. 5-methyltetrahydrofolate:NADP+ oxidoreductase (1.5.1.20), encoded by QBM91101.1 or QBM86692.1.
- NAD(1-) + (6S)-5,6,7,8-tetrahydrofolate ⇌ dihydrofolate(2-) + H+ + NADH(2-) in the cytosol. 5.6.7.8-tetrahydrofolate:NAD+ oxidoreductase (1.5.1.3), encoded by QBM91109.1 or QBM85505.1.
- dihydrofolate(2-) + H+ + NADPH(4-) → NADP(3-) + (6S)-5,6,7,8-tetrahydrofolate in the cytosol. 5.6.7.8-tetrahydrofolate:NADP+ oxidoreductase (1.5.1.3), encoded by QBM91109.1 or QBM85505.1.
- N(1)-(5-phospho-D-ribosyl)glycinamide(1-) + H2O + (6R)-5,10-methenyltetrahydrofolate ⇌ N(2)-formyl-N(1)-(5-phospho-D-ribosyl)glycinamide(2-) + 2 H+ + (6S)-5,6,7,8-tetrahydrofolate in the cytosol. (2.1.2.2), encoded by QBM86958.1.
- ATP(4-) + formate + (6S)-5,6,7,8-tetrahydrofolate → 10-formyltetrahydrofolate(2-) + ADP(3-) + phosphate in the cytosol. Formate:tetrahydrofolate ligase (ADP-forming) (6.3.4.3), encoded by QBM86784.1 or QBM89369.1.
- 10-formyltetrahydrofolate(2-) + H+ ⇌ H2O + (6R)-5,10-methenyltetrahydrofolate in the cytosol. 5.10-Methenyltetrahydrofolate 5-hydrolase (decyclizing) (3.5.4.9), encoded by QBM86784.1 or QBM89369.1.

Genes: QBM88569.1, QBM91101.1, QBM86692.1, QBM91109.1, QBM85505.1, QBM86784.1, QBM89369.1, QBM87680.1, QBM88336.1, QBM86958.1, QBM90563.1